One subsystem of output_orthofinder_from_UTI89 (PaulineGHG/aucomana), a genome-scale metabolic model of an organism or community that the file does not name: 5 reactions and 11 genes.

1. putative NAGC-like transcriptional regulator
   D-glucopyranose + ATP -> D-glucopyranose 6-phosphate + ADP + H+  (cytosol)
   Genes: (SF1123) or (SF1202) or (SF2454) or (SF3258) or (SF1203) or (SF0617) or (SF1615)

2. phosphoglucomutase
   α-D-glucopyranose 1-phosphate <-> D-glucopyranose 6-phosphate  (cytosol)
   Genes: SF0605

3. maltodextrin phosphorylase
   a glycogen + phosphate -> an α-limit dextrin + α-D-glucopyranose 1-phosphate  (cytosol)
   Genes: (SF3440) or (SF3451)

4. 4-alpha-glucanotransferase
   an α-limit dextrin -> a debranched α-limit dextrin  (cytosol)
   Genes: SF3439

5. maltodextrin phosphorylase
   a debranched α-limit dextrin + phosphate -> α-D-glucopyranose 1-phosphate  (cytosol)
   Genes: (SF3440) or (SF3451)

Genes: SF1123, SF1202, SF2454, SF3258, SF1203, SF0617, SF1615, SF3440, SF3451, SF0605, SF3439

Subsystem: glycogen degradation II